Glycerophospholipid metabolism in Staphylococcus hominis SK119 (part 2 of 2)
Subsystem of AGORA2 Staphylococcus hominis SK119, a genome-scale metabolic model of Staphylococcus hominis SK119, version 2.01. It holds 169 reactions and 56 genes.

87. isohexadecanoyl-phosphatidate cytidylyltransferase (DASYNI16), EC 2.7.7.41
   CTP + H+ + 1,2-diisohexadecanoyl-sn-glycerol 3-phosphate (14-methyl-pentadecanoyl, iso-C16) → CDP-1,2-diisohexadecanoylglycerol (14-methyl-pentadecanoyl, iso-C16) + Diphosphate  (cytosol)
   Genes: EGX58_RS00480 or STAHO0001_RS04275

88. isohexadecanoyl-CDPdiacylglycerolsn-glycerol-3-phosphate 3-phosphatidyltransferase (PGSAI16), EC 2.7.8.5
   CDP-1,2-diisohexadecanoylglycerol (14-methyl-pentadecanoyl, iso-C16) + Glycerol 3-phosphate → CMP + H+ + Phosphatidylglycerophosphate (14-methylpentadecanoyl, iso-C16)  (cytosol)
   Genes: STAHO0001_RS04160 or pgsA

89. isoheptadecanoyl-glycerol-3-phosphate O-acyltransferase (G3PATI17), EC 2.3.1.15
   Glycerol 3-phosphate + fa11coa, Iso-C17:0 CoA Isoheptadecanoyl-CoA → 1-isoheptadecanoyl-sn-glycerol 3-phosphate (15-methyl-hexadecanoyl, iso-C17) + CoA  (cytosol)
   Genes: STAHO0001_RS08950 and STAHO0001_RS04435

90. isoheptadecanoyl-1-acylglycerol-3-phosphate O-acyltransferase (ACOAAGPATI17), EC 2.3.1.51
   1-isoheptadecanoyl-sn-glycerol 3-phosphate (15-methyl-hexadecanoyl, iso-C17) + fa11coa, Iso-C17:0 CoA Isoheptadecanoyl-CoA → CoA + 1,2-diisoheptadecanoyl-sn-glycerol 3-phosphate (15-methyl-hexadecanoyl, iso-C17)  (cytosol)
   Genes: EGX58_RS09440 or STAHO0001_RS01800

91. isoheptadecanoyl-phosphatidate cytidylyltransferase (DASYNI17), EC 2.7.7.41
   CTP + H+ + 1,2-diisoheptadecanoyl-sn-glycerol 3-phosphate (15-methyl-hexadecanoyl, iso-C17) → CDP-1,2-diisoheptadecanoylglycerol (15-methyl-hexadecanoyl, iso-C17) + Diphosphate  (cytosol)
   Genes: EGX58_RS00480 or STAHO0001_RS04275

92. isoheptadecanoyl-CDPdiacylglycerolsn-glycerol-3-phosphate 3-phosphatidyltransferase (PGSAI17), EC 2.7.8.5
   CDP-1,2-diisoheptadecanoylglycerol (15-methyl-hexadecanoyl, iso-C17) + Glycerol 3-phosphate → CMP + H+ + Phosphatidylglycerophosphate (15-methyl-hexadecanoyl, iso-C17)  (cytosol)
   Genes: pgsA or STAHO0001_RS04160

93. isoheptadecanoyl-Phosphatidylglycerophosphate phosphohydrolase (PGPPI17), EC 3.1.3.27
   H2O + Phosphatidylglycerophosphate (15-methyl-hexadecanoyl, iso-C17) → Phosphatidylglycerol (15-methyl-hexadecanoyl, iso-C17) + phosphate  (cytosol)

94. isoheptadecanoyl-CDPdiacylglycerol-serine O-phosphatidyltransferase (PSSAI17), EC 2.7.8.8
   CDP-1,2-diisoheptadecanoylglycerol (15-methyl-hexadecanoyl, iso-C17) + L-serine → CMP + H+ + Phosphatidylserine (15-methyl-hexadecanoyl, iso-C17)  (cytosol)

95. isoheptadecanoyl-phosphatidylserine decarboxylase (PSDI17), EC 4.1.1.65
   H+ + Phosphatidylserine (15-methyl-hexadecanoyl, iso-C17) → CO2 + Phosphatidylethanolamine (15-methyl-hexadecanoyl, iso-C17)  (cytosol)

96. isoheptadecanoyl-phosphatidic acid phosphatase (PAI17P), EC 3.1.3.4
   H2O + 1,2-diisoheptadecanoyl-sn-glycerol 3-phosphate (15-methyl-hexadecanoyl, iso-C17) → 1,2-Diisoheptadecanoyl-sn-glycerol + phosphate  (cytosol)

97. isoheptadecanoyl-Diacylglycerol kinase (IHDGK), EC 2.7.1.107
   1,2-Diisoheptadecanoyl-sn-glycerol + ATP → ADP + H+ + 1,2-diisoheptadecanoyl-sn-glycerol 3-phosphate (15-methyl-hexadecanoyl, iso-C17)  (cytosol)
   Genes: WP_002450025.1 or EGX58_RS10145 or STAHO0001_RS09875

98. glycerol-3-phosphate cytidylyltransferase (G3PCT), EC 2.7.7.39
   CTP + Glycerol 3-phosphate + H+ → CDPglycerol + Diphosphate  (cytosol)
   Genes: tagD or STAHO0001_RS06045

99. Glycerol-3-Phosphate Dehydrogenase (NAD) (G3PD1), EC 1.1.1.94
   Glycerol 3-phosphate + NAD+ ⇌ Dihydroxyacetone phosphate + H+ + NADH  (cytosol)
   Genes: STAHO0001_RS09455 or STAHO0001_RS09455

100. Alkaline Phosphatase (ALKP), EC 3.1.3.1
   Dihydroxyacetone phosphate + H2O → glycerone + phosphate  (cytosol)
   Genes: uptA or WP_002449531.1 or STAHO0001_RS06740

101. glycerol-3-phosphate dehydrogenase (NADP) (G3PD2), EC 1.1.1.94
   Glycerol 3-phosphate + NADP+ → Dihydroxyacetone phosphate + H+ + NADPH  (cytosol)
   Genes: STAHO0001_RS09455 or STAHO0001_RS09455

102. glycerol-3-phosphate dehydrogenase (ubiquinone-8) (G3PD5), EC 1.1.99.5
   Glycerol 3-phosphate + Ubiquinone-8 → Dihydroxyacetone phosphate + Ubiquinol-8  (cytosol)
   Genes: WP_002448759.1 or WP_002449705.1

103. glycerol-3-phosphate dehydrogenase (menaquinone-8) (G3PD6), EC 1.1.99.5
   Glycerol 3-phosphate + Menaquinone 8 → Dihydroxyacetone phosphate + Menaquinol 8  (cytosol)
   Genes: STAHO0001_RS04070

104. glycerol-3-phosphate dehydrogenase (demethylmenaquinone-8) (G3PD7), EC 1.1.99.5
   2-Demethylmenaquinone 8 + Glycerol 3-phosphate → 2-Demethylmenaquinol 8 + Dihydroxyacetone phosphate  (cytosol)
   Genes: STAHO0001_RS04070

105. glycerol 3 phosphate dehydrogenase FAD irreversible (G3PD8i)
   FAD + Glycerol 3-phosphate → Dihydroxyacetone phosphate + FADH2  (cytosol)
   Genes: STAHO0001_RS04070 or (WP_002449705.1 or WP_002448759.1)

106. Glycerophosphodiester glycerophosphohydrolase (GPDGPH)
   Glycerophosphodiester + H2O ⇌ Glycerol 3-phosphate + H+ + alcohol  (cytosol)
   Genes: EGX58_RS09470

107. Phosphatidylserine syntase (n-C18:0) (PSSA180), EC 2.7.8.8
   CDP-1,2-dioctadecanoylglycerol + L-serine → CMP + H+ + phosphatidylserine (dioctadecanoyl, n-C18:0)  (cytosol)

108. Phosphatidylserine decarboxylase (n-C18:0) (PSD180), EC 4.1.1.65
   H+ + phosphatidylserine (dioctadecanoyl, n-C18:0) → CO2 + phosphatidylethanolamine (dioctadecanoyl, n-C18:0)  (cytosol)

109. anteisopentadecanoyl-UDP-glucosyltransferase (monoglucosyl) (AIPDUDPMG)
   1,2-Dianteisopentadecanoyl-sn-glycerol + UDPglucose ⇌ H+ + Monoglucosyl-1,2 dianteisopentadecanoylglycerol + UDP  (cytosol)
   Genes: STAHO0001_RS01195

110. anteisopentadecanoyl-UDP-glucosyltransferase (diglucosyl) (AIPDUDPG)
   Monoglucosyl-1,2 dianteisopentadecanoylglycerol + UDPglucose ⇌ Diglucosyl-1,2 dianteisopentadecanoylglycerol + H+ + UDP  (cytosol)
   Genes: STAHO0001_RS01195

111. apolipoprotein N acyl transferase (APAT), EC 2.3.1.-
   Acetyl-CoA + H2O + 2,3,4,5-Tetrahydrodipicolinate ⇌ N Acetyl L 2 amino 6 oxopimelate + CoA  (cytosol)
   Genes: 629742.3.260.peg

112. CTP:D-fructose-6-phosphate 1-phosphotransferase (CTPF6PT)
   CTP + D-Fructose 6-phosphate ⇌ CDP + D-Fructose 1,6-bisphosphate + H+  (cytosol)
   Genes: STAHO0001_RS05450 or STAHO0001_RS05455 or WP_002449025.1

113. diacylglycerol kinase (n-C12:0) (DAGK120), EC 2.7.1.107
   1,2-Diacyl-sn-glycerol (didodecanoyl, n-C12:0) + ATP → ADP + H+ + 1,2-didodecanoyl-sn-glycerol 3-phosphate  (cytosol)
   Genes: WP_002450025.1 or EGX58_RS10145 or STAHO0001_RS09875

114. diacylglycerol kinase (n-C14:0) (DAGK140), EC 2.7.1.107
   1,2-Diacyl-sn-glycerol (ditetradecanoyl, n-C14:0) + ATP → ADP + H+ + 1,2-ditetradecanoyl-sn-glycerol 3-phosphate  (cytosol)
   Genes: WP_002450025.1 or EGX58_RS10145 or STAHO0001_RS09875

115. diacylglycerol kinase (n-C14:1) (DAGK141), EC 2.7.1.107
   1,2-Diacyl-sn-glycerol (ditetradec-7-enoyl, n-C14:1) + ATP → ADP + H+ + 1,2-ditetradec-7-enoyl-sn-glycerol 3-phosphate  (cytosol)
   Genes: STAHO0001_RS09875 or EGX58_RS10145 or WP_002450025.1

116. diacylglycerol kinase (n-C16:0) (DAGK160), EC 2.7.1.107
   1,2-Diacyl-sn-glycerol (dihexadecanoyl, n-C16:0) + ATP → ADP + H+ + 1,2-dihexadecanoyl-sn-glycerol 3-phosphate  (cytosol)
   Genes: WP_002450025.1 or EGX58_RS10145 or STAHO0001_RS09875

117. diacylglycerol kinase (n-C16:1) (DAGK161), EC 2.7.1.107
   1,2-Diacyl-sn-glycerol (dihexadec-9-enoyl, n-C16:1) + ATP → ADP + H+ + 1,2-dihexadec-9-enoyl-sn-glycerol 3-phosphate  (cytosol)
   Genes: EGX58_RS10145 or WP_002450025.1 or STAHO0001_RS09875

118. diacylglycerol kinase (n-C18:0) (DAGK180), EC 2.7.1.107
   1,2-Diacyl-sn-glycerol (dioctadecanoyl, n-C18:0) + ATP → ADP + H+ + 1,2-dioctadecanoyl-sn-glycerol 3-phosphate  (cytosol)
   Genes: EGX58_RS10145 or WP_002450025.1 or STAHO0001_RS09875

119. diacylglycerol kinase (n-C18:1) (DAGK181), EC 2.7.1.107
   1,2-Diacyl-sn-glycerol (dioctadec-11-enoyl, n-C18:1) + ATP → ADP + H+ + 1,2-dioctadec-11-enoyl-sn-glycerol 3-phosphate  (cytosol)
   Genes: WP_002450025.1 or EGX58_RS10145 or STAHO0001_RS09875

120. Ethanolamine-Phosphate Cytidylyltransferase (EPCTX), EC 2.7.7.14
   (2-Aminoethyl)phosphonate + CTP + H+ → CMP-2-aminoethylphosphonate + Diphosphate  (cytosol)
   Genes: STAHO0001_RS09995

121. Glycerol 1,2-cyclic phosphate 2-glycerophosphohydrolase (GCPGPH)
   Glycerol 1,2-cyclic phosphate + H2O ⇌ DL-Glyceryl 1-phosphate  (cytosol)
   Genes: EGX58_RS09470

122. Glycerophosphodiester Phosphodiesterase (Glycerophosphocholine) (GPDDA1), EC 3.1.4.2, 3.1.4.46
   sn-Glycero-3-phosphocholine + H2O → Choline + Glycerol 3-phosphate + H+  (cytosol)
   Genes: (WP_002449982.1 or WP_002448180.1 or STAHO0001_RS10575 or STAHO0001_RS01770) or STAHO0001_RS00975 or EGX58_RS09470

123. Choline dehydrogenase (NADP) (CHOLDH)
   Choline + NADP+ ⇌ betaine aldehyde + H+ + NADPH  (cytosol)
   Genes: STAHO0001_RS07630 or STAHO0001_RS04895 or WP_002449382.1 or WP_002448522.1

124. Choline Kinase (CHOLK), EC 2.7.1.32
   ATP + Choline → ADP + choline phosphate(1-) + H+  (cytosol)
   Genes: STAHO0001_RS04820 or WP_002448918.1

125. anteisopentadecanoyl-Diacylglycerol kinase (IAPDGK), EC 2.7.1.107
   1,2-Dianteisopentadecanoyl-sn-glycerol + ATP → ADP + H+ + 1,2-dianteisopentadecanoyl-sn-glycerol 3-phosphate (12-methyl-tetradecanoyl, anteiso-C15)  (cytosol)
   Genes: WP_002450025.1 or EGX58_RS10145 or STAHO0001_RS09875

126. isohexadecanoyl-Diacylglycerol kinase (IHXDGK), EC 2.7.1.107
   1,2-Diisohexadecanoyl-sn-glycerol + ATP → ADP + H+ + 1,2-diisohexadecanoyl-sn-glycerol 3-phosphate (14-methyl-pentadecanoyl, iso-C16)  (cytosol)
   Genes: WP_002450025.1 or EGX58_RS10145 or STAHO0001_RS09875

127. isopentadecanoyl-Diacylglycerol kinase (IPDGK), EC 2.7.1.107
   1,2-Diisopentadecanoyl-sn-glycerol + ATP → ADP + H+ + 1,2-diisopentadecanoyl-sn-glycerol 3-phosphate (13-methyl-tetradecanoyl, iso-C15)  (cytosol)
   Genes: EGX58_RS10145 or WP_002450025.1 or STAHO0001_RS09875

128. isotetradecanoyl-Diacylglycerol kinase (ITDGK), EC 2.7.1.107
   1,2-Diisotetradecanoyl-sn-glycerol + ATP → ADP + H+ + 1,2-diisotetradecanoyl-sn-glycerol 3-phosphate (12-methyl-tridecanoyl, iso-C14)  (cytosol)
   Genes: EGX58_RS10145 or WP_002450025.1 or STAHO0001_RS09875

129. Lysolecithin 2,3-acylmutase (LPCHOL23AM)
   2-Acyl-Sn-Glycero-3-Phosphocholine ⇌ lysophosphatidylcholine  (cytosol)
   Genes: STAHO0001_RS07025 or glmM or STAHO0001_RS03545

130. Lysophospholipase L1 (2-acylglycerophosphoethanolamine, n-C12:0) (LPLIPAL1E120), EC 3.1.1.5
   1-Acyl-sn-glycero-3-phosphoethanolamine (n-C12:0) + H2O → laurate + sn-Glycero-3-phosphoethanolamine + H+  (cytosol)
   Genes: STAHO0001_RS08810 or STAHO0001_RS04065 or EGX58_RS09275 or WP_002448832.1 or STAHO0001_RS07440 or WP_002449267.1

131. Glycerophosphodiester phosphodiesterase (Glycerophosphoethanolamine) (GPDDA2), EC 3.1.4.46
   sn-Glycero-3-phosphoethanolamine + H2O → Ethanolamine + Glycerol 3-phosphate + H+  (cytosol)
   Genes: (WP_002449982.1 or WP_002448180.1 or STAHO0001_RS10575 or STAHO0001_RS01770) or STAHO0001_RS00975 or EGX58_RS09470

132. Lysophospholipase L1 (2-acylglycerophosphoethanolamine, n-C14:0) (LPLIPAL1E140), EC 3.1.1.5
   1-Acyl-sn-glycero-3-phosphoethanolamine (n-C14:0) + H2O → sn-Glycero-3-phosphoethanolamine + H+ + tetradecanoate (n-C14:0)  (cytosol)
   Genes: STAHO0001_RS08810 or WP_002449267.1 or WP_002448832.1 or EGX58_RS09275 or STAHO0001_RS07440 or STAHO0001_RS04065

133. Lysophospholipase L1 (2-acylglycerophosphoethanolamine, n-C14:1) (LPLIPAL1E141), EC 3.1.1.5
   1-Acyl-sn-glycero-3-phosphoethanolamine (n-C14:1) + H2O → sn-Glycero-3-phosphoethanolamine + H+ + tetradecenoate (n-C14:1)  (cytosol)
   Genes: STAHO0001_RS04065 or EGX58_RS09275 or WP_002448832.1 or STAHO0001_RS07440 or WP_002449267.1 or STAHO0001_RS08810

134. Lysophospholipase L1 (2-acylglycerophosphoethanolamine, n-C16:0) (LPLIPAL1E160), EC 3.1.1.5
   1-Acyl-sn-glycero-3-phosphoethanolamine (n-C16:0) + H2O → sn-Glycero-3-phosphoethanolamine + H+ + Hexadecanoate (n-C16:0)  (cytosol)
   Genes: STAHO0001_RS04065 or WP_002448832.1 or STAHO0001_RS07440 or EGX58_RS09275 or WP_002449267.1 or STAHO0001_RS08810

135. Lysophospholipase L1 (2-acylglycerophosphoethanolamine, n-C16:1) (LPLIPAL1E161), EC 3.1.1.5
   1-Acyl-sn-glycero-3-phosphoethanolamine (n-C16:1) + H2O → sn-Glycero-3-phosphoethanolamine + H+ + Hexadecenoate (n-C16:1)  (cytosol)
   Genes: WP_002449267.1 or WP_002448832.1 or STAHO0001_RS07440 or EGX58_RS09275 or STAHO0001_RS04065 or STAHO0001_RS08810

136. Lysophospholipase L1 (2-acylglycerophosphoethanolamine, n-C18:0) (LPLIPAL1E180), EC 3.1.1.5
   1-Acyl-sn-glycero-3-phosphoethanolamine (n-C18:0) + H2O → sn-Glycero-3-phosphoethanolamine + H+ + octadecanoate (n-C18:0)  (cytosol)
   Genes: STAHO0001_RS08810 or STAHO0001_RS04065 or STAHO0001_RS07440 or WP_002448832.1 or EGX58_RS09275 or WP_002449267.1

137. Lysophospholipase L1 (2-acylglycerophosphoethanolamine, n-C18:1) (LPLIPAL1E181), EC 3.1.1.5
   1-Acyl-sn-glycero-3-phosphoethanolamine (n-C18:1) + H2O → sn-Glycero-3-phosphoethanolamine + H+ + octadecenoate (n-C18:1)  (cytosol)
   Genes: WP_002448832.1 or STAHO0001_RS07440 or EGX58_RS09275 or STAHO0001_RS04065 or WP_002449267.1 or STAHO0001_RS08810

138. Lysophospholipase L1 (2-acylglycerophosphoglycerol, n-C12:0) (LPLIPAL1G120), EC 3.1.1.5
   1-Acyl-sn-glycero-3-phosphoglycerol (n-C12:0) + H2O → laurate + Glycerophosphoglycerol + H+  (cytosol)
   Genes: WP_002449267.1 or STAHO0001_RS04065 or WP_002448832.1 or EGX58_RS09275 or STAHO0001_RS07440 or STAHO0001_RS08810

139. Glycerophosphodiester phosphodiesterase (Glycerophosphoglycerol) (GPDDA4), EC 3.1.4.46
   Glycerophosphoglycerol + H2O → Glycerol 3-phosphate + Glycerol + H+  (cytosol)
   Genes: (STAHO0001_RS01770 or STAHO0001_RS10575 or WP_002448180.1 or WP_002449982.1) or STAHO0001_RS00975

140. Lysophospholipase L1 (2-acylglycerophosphoglycerol, n-C14:0) (LPLIPAL1G140), EC 3.1.1.5
   1-Acyl-sn-glycero-3-phosphoglycerol (n-C14:0) + H2O → Glycerophosphoglycerol + H+ + tetradecanoate (n-C14:0)  (cytosol)
   Genes: WP_002448832.1 or EGX58_RS09275 or STAHO0001_RS07440 or STAHO0001_RS04065 or WP_002449267.1 or STAHO0001_RS08810

141. Lysophospholipase L1 (2-acylglycerophosphoglycerol, n-C14:1) (LPLIPAL1G141), EC 3.1.1.5
   1-Acyl-sn-glycero-3-phosphoglycerol (n-C14:1) + H2O → Glycerophosphoglycerol + H+ + tetradecenoate (n-C14:1)  (cytosol)
   Genes: WP_002449267.1 or WP_002448832.1 or EGX58_RS09275 or STAHO0001_RS07440 or STAHO0001_RS04065 or STAHO0001_RS08810

142. Lysophospholipase L1 (2-acylglycerophosphoglycerol, n-C16:0) (LPLIPAL1G160), EC 3.1.1.5
   1-Acyl-sn-glycero-3-phosphoglycerol (n-C16:0) + H2O → Glycerophosphoglycerol + H+ + Hexadecanoate (n-C16:0)  (cytosol)
   Genes: WP_002449267.1 or STAHO0001_RS07440 or WP_002448832.1 or EGX58_RS09275 or STAHO0001_RS04065 or STAHO0001_RS08810

143. Lysophospholipase L1 (2-acylglycerophosphoglycerol, n-C16:1) (LPLIPAL1G161), EC 3.1.1.5
   1-Acyl-sn-glycero-3-phosphoglycerol (n-C16:1) + H2O → Glycerophosphoglycerol + H+ + Hexadecenoate (n-C16:1)  (cytosol)
   Genes: STAHO0001_RS08810 or WP_002449267.1 or STAHO0001_RS04065 or STAHO0001_RS07440 or WP_002448832.1 or EGX58_RS09275

144. Lysophospholipase L1 (2-acylglycerophosphoglycerol, n-C18:0) (LPLIPAL1G180), EC 3.1.1.5
   1-Acyl-sn-glycero-3-phosphoglycerol (n-C18:0) + H2O → Glycerophosphoglycerol + H+ + octadecanoate (n-C18:0)  (cytosol)
   Genes: STAHO0001_RS08810 or WP_002449267.1 or STAHO0001_RS04065 or WP_002448832.1 or STAHO0001_RS07440 or EGX58_RS09275

145. Lysophospholipase L1 (2-acylglycerophosphoglycerol, n-C18:1) (LPLIPAL1G181), EC 3.1.1.5
   1-Acyl-sn-glycero-3-phosphoglycerol (n-C18:1) + H2O → Glycerophosphoglycerol + H+ + octadecenoate (n-C18:1)  (cytosol)
   Genes: STAHO0001_RS08810 or STAHO0001_RS04065 or STAHO0001_RS07440 or WP_002448832.1 or EGX58_RS09275 or WP_002449267.1

146. Lysophospholipase L2 (2-acylglycerophosphotidate, n-C12:0) (LPLIPAL2A120), EC 3.1.1.5
   2-dodecanoyl-sn-glycerol 3-phosphate + H2O → laurate + Glycerol 3-phosphate + 2 H+  (cytosol)
   Genes: STAHO0001_RS08810 or WP_002449267.1 or WP_002448832.1 or EGX58_RS09275 or STAHO0001_RS07440 or STAHO0001_RS04065

147. Lysophospholipase L2 (2-acylglycerophosphotidate, n-C14:0) (LPLIPAL2A140), EC 3.1.1.5
   2-tetradecanoyl-sn-glycerol 3-phosphate + H2O → Glycerol 3-phosphate + 2 H+ + tetradecanoate (n-C14:0)  (cytosol)
   Genes: STAHO0001_RS04065 or WP_002448832.1 or EGX58_RS09275 or STAHO0001_RS07440 or WP_002449267.1 or STAHO0001_RS08810

148. Lysophospholipase L2 (2-acylglycerophosphotidate, n-C14:1) (LPLIPAL2A141), EC 3.1.1.5
   2-tetradec-7-enoyl-sn-glycerol 3-phosphate + H2O → Glycerol 3-phosphate + 2 H+ + tetradecenoate (n-C14:1)  (cytosol)
   Genes: STAHO0001_RS08810 or WP_002449267.1 or STAHO0001_RS04065 or STAHO0001_RS07440 or WP_002448832.1 or EGX58_RS09275

149. Lysophospholipase L2 (2-acylglycerophosphotidate, n-C16:0) (LPLIPAL2A160), EC 3.1.1.5
   2-hexadecanoyl-sn-glycerol 3-phosphate + H2O → Glycerol 3-phosphate + 2 H+ + Hexadecanoate (n-C16:0)  (cytosol)
   Genes: WP_002449267.1 or STAHO0001_RS04065 or EGX58_RS09275 or WP_002448832.1 or STAHO0001_RS07440 or STAHO0001_RS08810

150. Lysophospholipase L2 (2-acylglycerophosphotidate, n-C16:1) (LPLIPAL2A161), EC 3.1.1.5
   2-hexadec-9-enoyl-sn-glycerol 3-phosphate + H2O → Glycerol 3-phosphate + 2 H+ + Hexadecenoate (n-C16:1)  (cytosol)
   Genes: WP_002448832.1 or STAHO0001_RS07440 or EGX58_RS09275 or STAHO0001_RS04065 or WP_002449267.1 or STAHO0001_RS08810

151. Lysophospholipase L2 (2-acylglycerophosphotidate, n-C18:0) (LPLIPAL2A180), EC 3.1.1.5
   2-octadecanoyl-sn-glycerol 3-phosphate + H2O → Glycerol 3-phosphate + 2 H+ + octadecanoate (n-C18:0)  (cytosol)
   Genes: WP_002449267.1 or WP_002448832.1 or EGX58_RS09275 or STAHO0001_RS07440 or STAHO0001_RS04065 or STAHO0001_RS08810

152. Lysophospholipase L2 (2-acylglycerophosphotidate, n-C18:1) (LPLIPAL2A181), EC 3.1.1.5
   2-octadec-11-enoyl-sn-glycerol 3-phosphate + H2O → Glycerol 3-phosphate + 2 H+ + octadecenoate (n-C18:1)  (cytosol)
   Genes: STAHO0001_RS04065 or STAHO0001_RS07440 or WP_002448832.1 or EGX58_RS09275 or WP_002449267.1 or STAHO0001_RS08810

153. Lysophospholipase L2 (2-acylglycerophosphoethanolamine, n-C12:0) (LPLIPAL2E120), EC 3.1.1.5
   2-Acyl-sn-glycero-3-phosphoethanolamine (n-C12:0) + H2O → laurate + sn-Glycero-3-phosphoethanolamine + H+  (cytosol)
   Genes: WP_002449267.1 or STAHO0001_RS04065 or WP_002448832.1 or STAHO0001_RS07440 or EGX58_RS09275 or STAHO0001_RS08810

154. Lysophospholipase L2 (2-acylglycerophosphoethanolamine, n-C14:0) (LPLIPAL2E140), EC 3.1.1.5
   2-Acyl-sn-glycero-3-phosphoethanolamine (n-C14:0) + H2O → sn-Glycero-3-phosphoethanolamine + H+ + tetradecanoate (n-C14:0)  (cytosol)
   Genes: STAHO0001_RS08810 or STAHO0001_RS04065 or WP_002448832.1 or EGX58_RS09275 or STAHO0001_RS07440 or WP_002449267.1

155. Lysophospholipase L2 (2-acylglycerophosphoethanolamine, n-C14:1) (LPLIPAL2E141), EC 3.1.1.5
   2-Acyl-sn-glycero-3-phosphoethanolamine (n-C14:1) + H2O → sn-Glycero-3-phosphoethanolamine + H+ + tetradecenoate (n-C14:1)  (cytosol)
   Genes: STAHO0001_RS04065 or WP_002448832.1 or EGX58_RS09275 or STAHO0001_RS07440 or WP_002449267.1 or STAHO0001_RS08810

156. Lysophospholipase L2 (2-acylglycerophosphoethanolamine, n-C16:0) (LPLIPAL2E160), EC 3.1.1.5
   2-Acyl-sn-glycero-3-phosphoethanolamine (n-C16:0) + H2O → sn-Glycero-3-phosphoethanolamine + H+ + Hexadecanoate (n-C16:0)  (cytosol)
   Genes: WP_002449267.1 or STAHO0001_RS04065 or EGX58_RS09275 or WP_002448832.1 or STAHO0001_RS07440 or STAHO0001_RS08810

157. Lysophospholipase L2 (2-acylglycerophosphoethanolamine, n-C16:1) (LPLIPAL2E161), EC 3.1.1.5
   2-Acyl-sn-glycero-3-phosphoethanolamine (n-C16:1) + H2O → sn-Glycero-3-phosphoethanolamine + H+ + Hexadecenoate (n-C16:1)  (cytosol)
   Genes: STAHO0001_RS08810 or WP_002449267.1 or WP_002448832.1 or STAHO0001_RS07440 or EGX58_RS09275 or STAHO0001_RS04065

158. Lysophospholipase L2 (2-acylglycerophosphoethanolamine, n-C18:0) (LPLIPAL2E180), EC 3.1.1.5
   2-Acyl-sn-glycero-3-phosphoethanolamine (n-C18:0) + H2O → sn-Glycero-3-phosphoethanolamine + H+ + octadecanoate (n-C18:0)  (cytosol)
   Genes: STAHO0001_RS08810 or STAHO0001_RS07440 or WP_002448832.1 or EGX58_RS09275 or STAHO0001_RS04065 or WP_002449267.1

159. Lysophospholipase L2 (2-acylglycerophosphoethanolamine, n-C18:1) (LPLIPAL2E181), EC 3.1.1.5
   2-Acyl-sn-glycero-3-phosphoethanolamine (n-C18:1) + H2O → sn-Glycero-3-phosphoethanolamine + H+ + octadecenoate (n-C18:1)  (cytosol)
   Genes: STAHO0001_RS08810 or WP_002449267.1 or STAHO0001_RS07440 or WP_002448832.1 or EGX58_RS09275 or STAHO0001_RS04065

160. Lysophospholipase L2 (2-acylglycerophosphoglycerol, n-C12:0) (LPLIPAL2G120), EC 3.1.1.5
   2-Acyl-sn-glycero-3-phosphoglycerol (n-C12:0) + H2O → laurate + Glycerophosphoglycerol + H+  (cytosol)
   Genes: STAHO0001_RS04065 or WP_002448832.1 or EGX58_RS09275 or STAHO0001_RS07440 or WP_002449267.1 or STAHO0001_RS08810

161. Lysophospholipase L2 (2-acylglycerophosphoglycerol, n-C14:0) (LPLIPAL2G140), EC 3.1.1.5
   2-Acyl-sn-glycero-3-phosphoglycerol (n-C14:0) + H2O → Glycerophosphoglycerol + H+ + tetradecanoate (n-C14:0)  (cytosol)
   Genes: STAHO0001_RS04065 or STAHO0001_RS07440 or WP_002448832.1 or EGX58_RS09275 or WP_002449267.1 or STAHO0001_RS08810

162. Lysophospholipase L2 (2-acylglycerophosphoglycerol, n-C14:1) (LPLIPAL2G141), EC 3.1.1.5
   2-Acyl-sn-glycero-3-phosphoglycerol (n-C14:1) + H2O → Glycerophosphoglycerol + H+ + tetradecenoate (n-C14:1)  (cytosol)
   Genes: STAHO0001_RS08810 or WP_002449267.1 or WP_002448832.1 or EGX58_RS09275 or STAHO0001_RS07440 or STAHO0001_RS04065

163. Lysophospholipase L2 (2-acylglycerophosphoglycerol, n-C16:0) (LPLIPAL2G160), EC 3.1.1.5
   2-Acyl-sn-glycero-3-phosphoglycerol (n-C16:0) + H2O → Glycerophosphoglycerol + H+ + Hexadecanoate (n-C16:0)  (cytosol)
   Genes: STAHO0001_RS04065 or WP_002448832.1 or STAHO0001_RS07440 or EGX58_RS09275 or WP_002449267.1 or STAHO0001_RS08810

164. Lysophospholipase L2 (2-acylglycerophosphoglycerol, n-C16:1) (LPLIPAL2G161), EC 3.1.1.5
   2-Acyl-sn-glycero-3-phosphoglycerol (n-C16:1) + H2O → Glycerophosphoglycerol + H+ + Hexadecenoate (n-C16:1)  (cytosol)
   Genes: STAHO0001_RS08810 or WP_002449267.1 or WP_002448832.1 or EGX58_RS09275 or STAHO0001_RS07440 or STAHO0001_RS04065

165. Lysophospholipase L2 (2-acylglycerophosphoglycerol, n-C18:0) (LPLIPAL2G180), EC 3.1.1.5
   2-Acyl-sn-glycero-3-phosphoglycerol (n-C18:0) + H2O → Glycerophosphoglycerol + H+ + octadecanoate (n-C18:0)  (cytosol)
   Genes: STAHO0001_RS08810 or STAHO0001_RS04065 or WP_002448832.1 or EGX58_RS09275 or STAHO0001_RS07440 or WP_002449267.1

166. Lysophospholipase L2 (2-acylglycerophosphoglycerol, n-C18:1) (LPLIPAL2G181), EC 3.1.1.5
   2-Acyl-sn-glycero-3-phosphoglycerol (n-C18:1) + H2O → Glycerophosphoglycerol + H+ + octadecenoate (n-C18:1)  (cytosol)
   Genes: STAHO0001_RS08810 or WP_002449267.1 or WP_002448832.1 or STAHO0001_RS07440 or EGX58_RS09275 or STAHO0001_RS04065

167. Phosphoethanolamine Cytidyltransferase (PETHCT), EC 2.7.7.14
   CTP + O-phosphonatoethanaminium(1-) + H+ → CDP-ethanolamine(1-) + Diphosphate  (cytosol)
   Genes: STAHO0001_RS09995

168. Alkyl Acylglycerol Phosphoethanolamine Transferase (AGLPET)
   1-alkyl 2-acylglycerol + CDP-ethanolamine(1-) + H+ → 1-alkyl 2-acylglycerol 3-phosphoethanolamine + CMP + H2O  (cytosol)
   Genes: STAHO0001_RS04670 or mraY

169. S-Adenosyl-L-Methionine:Ethanolamine-Phosphate N-Methyltransferase (r0480), EC 2.1.1.103
   S-Adenosyl-L-methionine + O-phosphonatoethanaminium(1-) ⇌ N-methylethanolaminium phosphate(1-) + S-Adenosyl-L-homocysteine + H+  (cytosol)
   Genes: WP_002448342.1